Reactions with no subsystem in Companilactobacillus ginsenosidimutans (part 2 of 2)
Subsystem of Lactobacillus ginsenosidimutans strain EMML 3041 (Tjmoutinho/Lactobacillus), a genome-scale metabolic model of Companilactobacillus ginsenosidimutans. It holds 302 reactions and 201 genes.

139. ITP:D-fructose-6-phosphate 1-phosphotransferase, EC 2.7.1.11
   ITP + D-fructose-6-phosphate <-> H+ + IDP + D-fructose-1,6-bisphosphate  (cytosol)
   Genes: 1007676_._4_._peg_._870

140. UTP:D-fructose-6-phosphate 1-phosphotransferase, EC 2.7.1.11
   UTP + D-fructose-6-phosphate <-> UDP + H+ + D-fructose-1,6-bisphosphate  (cytosol)
   Genes: 1007676_._4_._peg_._870

141. ADP:D-fructose-6-phosphate 1-phosphotransferase, EC 2.7.1.146
   ADP + D-fructose-6-phosphate <-> AMP + 2 H+ + D-fructose-1,6-bisphosphate  (cytosol)
   Genes: 1007676_._4_._peg_._2307

142. CTP:D-fructose-6-phosphate 1-phosphotransferase, EC 2.7.1.11
   CTP + D-fructose-6-phosphate <-> H+ + CDP + D-fructose-1,6-bisphosphate  (cytosol)
   Genes: 1007676_._4_._peg_._870

143. D-Mannitol-1-phosphate:NAD+ 5-oxidoreductase, EC 1.1.1.17
   NAD + D-mannitol-1-phosphate <-> NADH + H+ + D-fructose-6-phosphate  (cytosol)
   Genes: 1007676_._4_._peg_._2535 or 1007676_._4_._peg_._2535

144. D-mannose-6-phosphate aldose-ketose-isomerase, EC 5.3.1.8
   D-mannose-6-phosphate <-> D-fructose-6-phosphate  (cytosol)
   Genes: 1007676_._4_._peg_._985

145. D-glucose-6-phosphate aldose-ketose-isomerase, EC 5.3.1.9
   D-glucose-6-phosphate <-> D-fructose-6-phosphate  (cytosol)
   Genes: 1007676_._4_._peg_._103

146. Maltodextrin glucosidase (maltoheptaose)
   H2O + Maltoheptaose <-> D-Glucose + Maltohexaose  (cytosol)
   Genes: 1007676_._4_._peg_._2116

147. beta-glucosidase (methyl-alpha-D-glucoside), EC 3.2.1.21
   H2O + alpha-Methyl-D-glucoside <-> D-Glucose + Methanol  (cytosol)
   Genes: 1007676_._4_._peg_._1689 or 1007676_._4_._peg_._94

148. beta-glucosidase, EC 3.2.1.21
   H2O + beta-Methylglucoside <-> D-Glucose + Methanol  (cytosol)
   Genes: 1007676_._4_._peg_._1689 or 1007676_._4_._peg_._94

149. ATP:nucleoside-phosphate phosphotransferase, EC 2.7.4.4
   ATP + Nucleoside phosphate <-> ADP + NDP  (cytosol)
   Genes: 1007676_._4_._peg_._717

150. myristoyl-lipoteichoic acid synthesis (n=24), unlinked, D-alanine substituted
   24 ATP + 24 D-Alanine + Myristoyllipoteichoic acid (n=24), linked, unsubstituted -> 24 PPi + 24 AMP + 50 H+ + Myristoyllipoteichoic acid (n=24), linked, D-alanine substituted  (cytosol)
   Genes: 1007676_._4_._peg_._1223

151. L-Serine hydro-lyase (adding homocysteine), EC 4.2.1.22
   L-Serine + Homocysteine <-> H2O + Cystathionine  (cytosol)
   Genes: 1007676_._4_._peg_._2058 or 1007676_._4_._peg_._2058

152. CDP-diacylglycerol synthetase (n-C14:1), EC 2.7.7.41
   CTP + 1,2-ditetradec-7-enoyl-sn-glycerol 3-phosphate <-> PPi + H+ + CDP-1,2-ditetradec-7-enoylglycerol  (cytosol)
   Genes: 1007676_._4_._peg_._670

153. O3-acetyl-L-serine:thiosulfate 2-amino-2-carboxyethyltransferase (reducing, L-cysteine-forming), EC 2.5.1.47, 2.5.1.49
   H2S2O3 + O-Acetyl-L-serine + trdrd -> Acetate + H+ + Sulfite + L-Cysteine + trdox  (cytosol)
   Genes: 1007676_._4_._peg_._2378

154. biotin-carboxyl-carrier-protein:carbon-dioxide ligase (ADP-forming), EC 6.3.4.14
   ATP + H2CO3 + Holo-[carboxylase] <-> ADP + Phosphate + H+ + Carboxybiotin-carboxyl-carrier protein  (cytosol)
   Genes: 1007676_._4_._peg_._1628 and 1007676_._4_._peg_._1629

155. NADH dehydrogenase (menaquinone-8 & 0 protons), EC 1.6.5.3
   NADH + H+ + Menaquinone 8 -> NAD + Menaquinol 8  (cytosol)
   Genes: 1007676_._4_._peg_._1888

156. quinone reductase, EC 1.6.5.2, 1.6.5.3
   NADH + H+ + 2-Demethylmenaquinone 8 -> NAD + 2-Demethylmenaquinol 8  (cytosol)
   Genes: 1007676_._4_._peg_._1888

157. rxn02687, EC 1.1.1.379, 1.2.1.-
   NAD + (R)-Mandelate <-> NADH + H+ + Benzoylformate  (cytosol)
   Genes: 1007676_._4_._peg_._853

158. ATP:sedoheptulose 1-phosphotransferase, EC 2.7.1.3
   ATP + Volemulose <-> ADP + Sedoheptulose 1-phosphate  (cytosol)
   Genes: 1007676_._4_._peg_._1612

159. reduced-riboflavin:NAD+ oxidoreductase, EC 1.5.1.30, 1.5.1.41
   NADH + 2 H+ + Riboflavin <-> NAD + Reduced riboflavin  (cytosol)
   Genes: 1007676_._4_._peg_._724

160. 2-Acetolactate carboxy-lyase, EC 4.1.1.5
   H+ + ALCTT -> CO2 + ACTN  (cytosol)
   Genes: 1007676_._4_._peg_._1266

161. NAD kinase (dTTP), EC 2.7.1.23
   NAD + TTP <-> NADP + H+ + dTDP  (cytosol)
   Genes: 1007676_._4_._peg_._2427

162. methionyl aminopeptidase
   H2O + gly-pro-L -> Glycine + L-Proline  (cytosol)
   Genes: (1007676_._4_._peg_._1839 or 1007676_._4_._peg_._2355) or 1007676_._4_._peg_._1228

163. isotetradecanoyl-phosphatidate cytidylyltransferase, EC 2.7.7.41
   CTP + 1,2-diisotetradecanoyl-sn-glycerol 3-phosphate <-> PPi + H+ + CDP-1,2-diisotetradecanoylglycerol  (cytosol)
   Genes: 1007676_._4_._peg_._670

164. lactate oxidation, EC 1.1.2.3
   L-Lactate + Ubiquinone-8 -> Pyruvate + Ubiquinol-8  (cytosol)
   Genes: 1007676_._4_._peg_._1110 or 1007676_._4_._peg_._2156 or 1007676_._4_._peg_._548

165. 2-Acetolactate pyruvate-lyase (carboxylating), EC 2.2.1.6
   TPP + ALCTT <-> Pyruvate + 2-Hydroxyethyl-ThPP  (cytosol)
   Genes: 1007676_._4_._peg_._1265

166. Biuret amidohydrolase, EC 3.5.1.84
   H2O + H+ + Biuret <-> CO2 + NH3 + Urea  (cytosol)
   Genes: 1007676_._4_._peg_._1253 or 1007676_._4_._peg_._406

167. isopentadecanoyl-lipoteichoic acid synthesis (n=24), unlinked, D-alanine substituted
   24 ATP + 24 D-Alanine + Isopentadecanoyllipoteichoic acid (n=24), linked, unsubstituted -> 24 PPi + 24 AMP + 48 H+ + Isopentadecanoyllipoteichoic acid (n=24), linked, D-alanine substituted  (cytosol)
   Genes: 1007676_._4_._peg_._1223

168. Undecaprenyl-diphospho-N-acetylmuramoyl-(N-acetylglucosamine)-, EC 6.3.1.2
   ATP + NH3 + Undecaprenyl-diphospho-N-acetylmuramoyl-(N-acetylglucosamine)-L-alanyl-D-glutamyl-L-lysyl-D-alanyl-D-alanine -> ADP + Phosphate + H+ + Undecaprenyl-diphospho-N-acetylmuramoyl-(N-acetylglucosamine)-L-alanyl-D-glutaminyl-L-lysyl-D-alanyl-D-alanine  (cytosol)
   Genes: 1007676_._4_._peg_._807

169. guanylate kinase (GMP:dATP)
   H+ + dATP + GMP <-> GDP + dADP  (cytosol)
   Genes: 1007676_._4_._peg_._717

170. rxn03282, EC 1.1.1.1
   NAD + 5beta-Cholestane-3alpha,7alpha,26-triol <-> NADH + H+ + 3alpha,7alpha-Dihydroxy-5beta-cholestan-26-al  (cytosol)
   Genes: 1007676_._4_._peg_._1476 or 1007676_._4_._peg_._2472 or 1007676_._4_._peg_._2536 or 1007676_._4_._peg_._495

171. Isomaltose 6-alpha-D-glucanohydrolase, EC 3.2.1.10
   H2O + Brachiose -> 2 D-Glucose  (cytosol)
   Genes: 1007676_._4_._peg_._2116

172. RNA transcription
   -> RNA transcription  (cytosol)
   Genes: 1007676_._4_._peg_._1059 and 1007676_._4_._peg_._1093 and 1007676_._4_._peg_._1094 and 1007676_._4_._peg_._1821 and 1007676_._4_._peg_._2124 and 1007676_._4_._peg_._2125 and 1007676_._4_._peg_._601 and 1007676_._4_._peg_._665 and 1007676_._4_._peg_._701

173. 3-Phospho-D-erythronate hydro-lyase, EC 4.2.1.11
   3-Phospho-D-erythronate <-> H2O + Phosphoenol-4-deoxy-3-tetrulosonate  (cytosol)
   Genes: 1007676_._4_._peg_._739

174. Lysophospholipase L1 (2-acylglycerophosphotidate, n-C14:1) (periplasm), EC 3.1.1.5
   H2O + 1-tetradec-7-enoyl-sn-glycerol 3-phosphate -> 2 H+ + Glycerol-3-phosphate + tetradecenoate  (cytosol)
   Genes: 1007676_._4_._peg_._476

175. N-Methylhexanamide amidohydrolase, EC 3.5.1.39
   H2O + N-Methylhexanamide <-> Methanamine + Hexanoate  (cytosol)
   Genes: 1007676_._4_._peg_._2448

176. CDP-diacylglycerol synthetase (n-C12:0), EC 2.7.7.41
   CTP + 1,2-didodecanoyl-sn-glycerol 3-phosphate <-> PPi + H+ + CDP-1,2-didodecanoylglycerol  (cytosol)
   Genes: 1007676_._4_._peg_._670

177. alpha-D-Hexose 1-phosphate 1,6-phosphomutase, EC 5.4.2.2
   alpha-D-Hexose 1-phosphate <-> alpha-D-Hexose 6-phosphate  (cytosol)
   Genes: 1007676_._4_._peg_._637

178. isotetradecanoyl-lipoteichoic acid synthesis (n=24), unlinked, D-alanine substituted
   24 ATP + 24 D-Alanine + Isotetradecanoyllipoteichoic acid (n=24), linked, unsubstituted -> 24 PPi + 24 AMP + 48 H+ + Isotetradecanoyllipoteichoic acid (n=24), linked, D-alanine substituted  (cytosol)
   Genes: 1007676_._4_._peg_._1223

179. aminopeptidase, EC 3.4.13.18
   H2O + Ala-Leu -> L-Alanine + L-Leucine  (cytosol)
   Genes: (1007676_._4_._peg_._1839 or 1007676_._4_._peg_._2355) or 1007676_._4_._peg_._1228

180. Secondary_alcohol:NAD+ oxidoreductase, EC 1.1.1.1
   NAD + Secondary alcohol <-> NADH + H+ + Ketone  (cytosol)
   Genes: 1007676_._4_._peg_._1476 or 1007676_._4_._peg_._2472 or 1007676_._4_._peg_._2536 or 1007676_._4_._peg_._495

181. myristoyl-lipoteichoic acid synthesis (n=24), linked, glucose substituted, EC 2.4.1.52
   24 UDP-glucose + Myristoyllipoteichoic acid (n=24), linked, unsubstituted <-> 24 UDP + Myristoyllipoteichoic acid (n=24), linked, glucose substituted  (cytosol)
   Genes: 1007676_._4_._peg_._2296

182. Protein biosynthesis
   -> Protein biosynthesis  (cytosol)
   Genes: (1007676_._4_._peg_._1013 or 1007676_._4_._peg_._745) and (1007676_._4_._peg_._1072 or 1007676_._4_._peg_._1229) and (1007676_._4_._peg_._750 or 1007676_._4_._peg_._779) and 1007676_._4_._peg_._1008 and 1007676_._4_._peg_._1009 and 1007676_._4_._peg_._1017 and 1007676_._4_._peg_._1018 and 1007676_._4_._peg_._1052 and 1007676_._4_._peg_._1053 and 1007676_._4_._peg_._1058 and 1007676_._4_._peg_._1060 and 1007676_._4_._peg_._1061 and 1007676_._4_._peg_._1062 and 1007676_._4_._peg_._1066 and 1007676_._4_._peg_._1067 and 1007676_._4_._peg_._1068 and 1007676_._4_._peg_._1069 and 1007676_._4_._peg_._1070 and 1007676_._4_._peg_._1071 and 1007676_._4_._peg_._1073 and 1007676_._4_._peg_._1074 and 1007676_._4_._peg_._1075 and 1007676_._4_._peg_._1076 and 1007676_._4_._peg_._1077 and 1007676_._4_._peg_._1078 and 1007676_._4_._peg_._1079 and 1007676_._4_._peg_._1080 and 1007676_._4_._peg_._1081 and 1007676_._4_._peg_._1082 and 1007676_._4_._peg_._1083 and 1007676_._4_._peg_._1084 and 1007676_._4_._peg_._1085 and 1007676_._4_._peg_._1086 and 1007676_._4_._peg_._1089 and 1007676_._4_._peg_._1090 and 1007676_._4_._peg_._1098 and 1007676_._4_._peg_._1103 and 1007676_._4_._peg_._1120 and 1007676_._4_._peg_._1139 and 1007676_._4_._peg_._1153 and 1007676_._4_._peg_._1809 and 1007676_._4_._peg_._1811 and 1007676_._4_._peg_._1813 and 1007676_._4_._peg_._1820 and 1007676_._4_._peg_._1842 and 1007676_._4_._peg_._2282 and 1007676_._4_._peg_._2318 and 1007676_._4_._peg_._2319 and 1007676_._4_._peg_._364 and 1007676_._4_._peg_._368 and 1007676_._4_._peg_._392 and 1007676_._4_._peg_._425 and 1007676_._4_._peg_._426 and 1007676_._4_._peg_._439 and 1007676_._4_._peg_._487 and 1007676_._4_._peg_._603 and 1007676_._4_._peg_._604 and 1007676_._4_._peg_._610 and 1007676_._4_._peg_._616 and 1007676_._4_._peg_._617 and 1007676_._4_._peg_._675 and 1007676_._4_._peg_._693 and 1007676_._4_._peg_._696 and 1007676_._4_._peg_._707 and 1007676_._4_._peg_._714 and 1007676_._4_._peg_._728 and 1007676_._4_._peg_._730 and 1007676_._4_._peg_._751 and 1007676_._4_._peg_._767 and 1007676_._4_._peg_._768 and 1007676_._4_._peg_._771 and 1007676_._4_._peg_._797 and 1007676_._4_._peg_._845 and 1007676_._4_._peg_._959

183. CDP-diacylglycerol synthetase (n-C16:1), EC 2.7.7.41
   CTP + 1,2-dihexadec-9-enoyl-sn-glycerol 3-phosphate <-> PPi + H+ + CDP-1,2-dihexadec-9-enoylglycerol  (cytosol)
   Genes: 1007676_._4_._peg_._670

184. rxn06752, EC 3.2.1.18
   H2O + GM2 <-> Neu5Ac + GA2  (cytosol)
   Genes: 1007676_._4_._peg_._1689 or 1007676_._4_._peg_._94

185. rxn06394, EC 3.2.1.18
   Neu5Ac + LacCer <-> H2O + GM3  (cytosol)
   Genes: 1007676_._4_._peg_._1689 or 1007676_._4_._peg_._94

186. rxn03467, EC 3.2.1.18
   H2O + GT1b <-> Neu5Ac + GD1b  (cytosol)
   Genes: 1007676_._4_._peg_._1689 or 1007676_._4_._peg_._94

187. rxn06760, EC 3.2.1.18
   Neu5Ac + GM1 <-> H2O + GD1a  (cytosol)
   Genes: 1007676_._4_._peg_._1689 or 1007676_._4_._peg_._94

188. rxn03185, EC 2.4.99.8
   CMP-N-acetylneuraminate + GD1a <-> CMP + H+ + GT1b  (cytosol)
   Genes: 1007676_._4_._peg_._721

189. rxn06759, EC 2.4.99.8
   CMP-N-acetylneuraminate + GM1 <-> CMP + H+ + GD1b  (cytosol)
   Genes: 1007676_._4_._peg_._721

190. anteisopentadecanoyl-phosphatidate cytidylyltransferase, EC 2.7.7.41
   CTP + 1,2-dianteisopentadecanoyl-sn-glycerol 3-phosphate <-> PPi + H+ + CDP-1,2-dianteisopentadecanoylglycerol  (cytosol)
   Genes: 1007676_._4_._peg_._670

191. Lysophospholipase L2 (2-acylglycerophosphoglycerol, n-C14:1), EC 3.1.1.5
   H2O + 2-Acyl-sn-glycero-3-phosphoglycerol tetradec-7-enoyl -> H+ + Glycerophosphoglycerol + tetradecenoate  (cytosol)
   Genes: 1007676_._4_._peg_._476

192. palmitoyl-lipoteichoic acid synthesis (n=24), unlinked, D-alanine substituted
   24 ATP + 24 D-Alanine + Palmitoyllipoteichoic acid (n=24), linked, unsubstituted -> 24 PPi + 24 AMP + 48 H+ + Palmitoyllipoteichoic acid (n=24), linked, D-alanine substituted  (cytosol)
   Genes: 1007676_._4_._peg_._1223

193. isohexadecanoyl-lipoteichoic acid synthesis (n=24), unlinked, D-alanine substituted
   24 ATP + 24 D-Alanine + Isohexadecanoyllipoteichoic acid (n=24), linked, unsubstituted -> 24 PPi + 24 AMP + 48 H+ + Isohexadecanoyllipoteichoic acid (n=24), linked, D-alanine substituted  (cytosol)
   Genes: 1007676_._4_._peg_._1223

194. Maltodextrin glucosidase (dextrin)
   5 H2O + Dextrin -> 6 D-Glucose  (cytosol)
   Genes: 1007676_._4_._peg_._2116

195. anteisopentadecanoyl-lipoteichoic acid synthesis (n=24), linked, glucose substituted, EC 2.4.1.52
   24 UDP-glucose + Anteisopentadecanoyllipoteichoic acid (n=24), linked, unsubstituted <-> 24 UDP + Anteisopentadecanoyllipoteichoic acid (n=24), linked, glucose substituted  (cytosol)
   Genes: 1007676_._4_._peg_._2296

196. UDPglucosamine 4-epimerase, EC 5.1.3.16
   UDP-glucosamine <-> UDP-galactosamine  (cytosol)
   Genes: 1007676_._4_._peg_._1173

197. Arbutin 6-phosphate glucohydrolase, EC 3.2.1.86
   H2O + Arbutin-6P <-> D-glucose-6-phosphate + Quinol  (cytosol)
   Genes: 1007676_._4_._peg_._1552

198. trehalose 6-phosphate:phosphate b-D-glucosyltransferase, EC 2.4.1.216
   Phosphate + Trehalose 6-phosphate <-> D-glucose-6-phosphate + beta-D-Glucose 1-phosphate  (cytosol)
   Genes: 1007676_._4_._peg_._180

199. Nitrous-oxide:(acceptor) oxidoreductase (NO-forming), EC 1.7.99.7
   Quinol + 2 NO <-> H2O + Chinone + Nitrous oxide  (cytosol)
   Genes: 1007676_._4_._peg_._1217

200. 6-phospho-beta-glucosidase
   H2O + Salicin-6P -> D-glucose-6-phosphate + Saligenin  (cytosol)
   Genes: 1007676_._4_._peg_._1552

201. ATP:erythritol 4-phosphotransferase, EC 2.7.1.27
   ATP + Phycite <-> ADP + D-Erythritol 4-phosphate  (cytosol)
   Genes: 1007676_._4_._peg_._2287 or 1007676_._4_._peg_._2289

202. rxn04132
   H2O + 5-Hydroxyisourate -> CO2 + H+ + (R)-Allantoin  (cytosol)

203. L-Lactate dehydrogenase (menaquinone), EC 1.1.2.3
   L-Lactate + Menaquinone 8 -> Pyruvate + Menaquinol 8  (cytosol)
   Genes: 1007676_._4_._peg_._1110 or 1007676_._4_._peg_._2156 or 1007676_._4_._peg_._548

204. anteisopentadecanoyl-lipoteichoic acid synthesis (n=24), unlinked, D-alanine substituted
   24 ATP + 24 D-Alanine + Anteisopentadecanoyllipoteichoic acid (n=24), linked, unsubstituted -> 24 PPi + 24 AMP + 47 H+ + Anteisopentadecanoyllipoteichoic acid (n=24), linked, D-alanine substituted  (cytosol)
   Genes: 1007676_._4_._peg_._1223

205. Lysophospholipase L2 (2-acylglycerophosphoethanolamine, n-C14:1), EC 3.1.1.5
   H2O + 2-Acyl-sn-glycero-3-phosphoethanolamine tetradec-7-enoyl -> H+ + Glycerophosphoethanolamine + tetradecenoate  (cytosol)
   Genes: 1007676_._4_._peg_._476

206. ATP:protein-L-histidine N(pi)-phosphotransferase, EC 2.7.13.1
   ATP + Protein histidine <-> ADP + H+ + Protein N-pros-phosphohistidine  (cytosol)
   Genes: 1007676_._4_._peg_._132 or 1007676_._4_._peg_._1896 or 1007676_._4_._peg_._2527

207. L-Serine hydro-lyase (adding homocysteine), EC 4.2.1.22
   L-Serine + Selenohomocysteine <-> H2O + Selenocystathionine  (cytosol)
   Genes: 1007676_._4_._peg_._2058

208. isotetradecanoyl-lipoteichoic acid synthesis (n=24), linked, glucose substituted, EC 2.4.1.52
   24 UDP-glucose + Isotetradecanoyllipoteichoic acid (n=24), linked, unsubstituted <-> 24 UDP + Isotetradecanoyllipoteichoic acid (n=24), linked, glucose substituted  (cytosol)
   Genes: 1007676_._4_._peg_._2296

209. CDP-diacylglycerol synthetase (n-C18:1), EC 2.7.7.41
   CTP + 1,2-dioctadec-11-enoyl-sn-glycerol 3-phosphate <-> PPi + H+ + CDP-1,2-dioctadec-11-enoylglycerol  (cytosol)
   Genes: 1007676_._4_._peg_._670

210. rxn06750, EC 2.4.99.8
   CMP-N-acetylneuraminate + GM2 <-> CMP + H+ + GD2  (cytosol)
   Genes: 1007676_._4_._peg_._721

211. CDP-diacylglycerol synthetase (n-C16:0), EC 2.7.7.41
   CTP + 1,2-dihexadecanoyl-sn-glycerol 3-phosphate <-> PPi + H+ + CDP-1,2-dihexadecanoylglycerol  (cytosol)
   Genes: 1007676_._4_._peg_._670

212. [Protein]-L-serine epimerase, EC 5.1.1.16
   Protein serine <-> [Protein]-D-serine  (cytosol)
   Genes: 1007676_._4_._peg_._949

213. CMP-N-acetylneuraminate:alpha-N-acetylneuraminyl-2,3-beta-D-galactoside alpha-2,8-N-acetylneuraminyltransferase, EC 2.4.99.8
   CMP-N-acetylneuraminate + alpha-N-Acetylneuraminyl-2,3-beta-D-galactosyl-R <-> CMP + H+ + alpha-N-Acetylneuraminyl-2,8-alpha-N-acetylneuraminyl-2,3-beta-D- galactosyl-R  (cytosol)
   Genes: 1007676_._4_._peg_._721

214. Lysophospholipase L1 (2-acylglycerophosphoethanolamine, n-C18:0) (periplasm), EC 3.1.1.5
   H2O + H+ + L-2-Lysophosphatidylethanolamine -> Glycerophosphoethanolamine + ocdca  (cytosol)
   Genes: 1007676_._4_._peg_._476

215. isohexadecanoyl-lipoteichoic acid synthesis (n=24), linked, glucose substituted, EC 2.4.1.52
   24 UDP-glucose + Isohexadecanoyllipoteichoic acid (n=24), linked, unsubstituted <-> 24 UDP + Isohexadecanoyllipoteichoic acid (n=24), linked, glucose substituted  (cytosol)
   Genes: 1007676_._4_._peg_._2296

216. Lysolecithin 2,3-acylmutase, EC 5.4.1.1
   3-Lysolecithin <-> 2-Lysolecithin  (cytosol)
   Genes: 1007676_._4_._peg_._2471 or 1007676_._4_._peg_._2514

217. isopentadecanoyl-phosphatidate cytidylyltransferase, EC 2.7.7.41
   CTP + 1,2-diisopentadecanoyl-sn-glycerol 3-phosphate <-> PPi + H+ + CDP-1,2-diisopentadecanoylglycerol  (cytosol)
   Genes: 1007676_._4_._peg_._670

218. 3-Hydroxy-2-methylpropanoate:NAD+ oxidoreductase, EC 1.1.1.31
   NAD + 3-Hydroxyisobutyrate <-> NADH + H+ + 3-Oxo-2-methylpropanoate  (cytosol)
   Genes: 1007676_._4_._peg_._93

219. Dihydrolipoamide:NAD+ oxidoreductase, EC 1.8.1.4
   NAD + Dihydrolipoamide <-> NADH + H+ + Lipoamide  (cytosol)
   Genes: 1007676_._4_._peg_._413

220. 2-oxoglutarate:[dihydrolipoyllysine-residue succinyltransferase]-lipoyllysine 2-oxidoreductase (decarboxylating, acceptor-succinylating), EC 1.2.4.2
   2-Oxoglutarate + H+ + Lipoamide <-> CO2 + S-Succinyldihydrolipoamide  (cytosol)
   Genes: 1007676_._4_._peg_._1343

221. Lysophospholipase L2 (2-acylglycerophosphotidate, n-C14:1), EC 3.1.1.5
   H2O + 2-tetradec-7-enoyl-sn-glycerol 3-phosphate -> 2 H+ + Glycerol-3-phosphate + tetradecenoate  (cytosol)
   Genes: 1007676_._4_._peg_._476

222. glucosyltransferase III (LPS core synthesis)
   UDP-glucose + glucosyl-galactosyl-glucosyl-inner core oligosaccharide lipid A <-> UDP + glucosyl-glucosyl-galactosyl-glucosyl-inner core oligosaccharide lipid A  (cytosol)
   Genes: 1007676_._4_._peg_._1251

223. 6-phospho-beta-D-glucosyl-(1->4)-D-glucose 6-phosphoglucohydrolase, EC 3.2.1.86
   H2O + cellobiose 6-phoshate -> D-Glucose + D-glucose-6-phosphate  (cytosol)
   Genes: 1007676_._4_._peg_._1552 or 1007676_._4_._peg_._1552

224. Undecaprenyl-diphospho-N-acetylmuramoyl-(N-acetylglucosamine)-, EC 6.3.1.2
   ATP + NH3 + Undecaprenyl-diphospho-N-acetylmuramoyl--N-acetylglucosamine-L-ala-D-glu-meso-2-6-diaminopimeloyl-D-ala-D-ala -> ADP + Phosphate + H+ + Undecaprenyl-diphospho-N-acetylmuramoyl-(N-acetylglucosamine)-L-alanyl-D-glutaminyl-meso-2,6-diaminopimeloyl-D-alanyl-D-alanine  (cytosol)
   Genes: 1007676_._4_._peg_._807

225. adenylate kinase (Inorganic triphosphate)
   AMP + Triphosphate <-> ADP + PPi  (cytosol)
   Genes: 1007676_._4_._peg_._1064

226. rxn04133
   H2O + 5-Hydroxyisourate -> CO2 + H+ + Allantoin  (cytosol)

227. 11-Deoxycorticosterone ketol-isomerase, EC 5.3.1.21
   DOC <-> 20-Hydroxy-3-oxopregn-4-en-21-al  (cytosol)
   Genes: 1007676_._4_._peg_._1683

228. hydrogen peroxide reductase (thioredoxin), EC 1.11.1.-
   H2O2 + trdrd -> 2 H2O + trdox  (cytosol)
   Genes: Thioredoxin or Thioredoxin

229. CDP-diacylglycerol synthetase (n-C14:0), EC 2.7.7.41
   CTP + 1,2-ditetradecanoyl-sn-glycerol 3-phosphate <-> PPi + H+ + CDP-1,2-ditetradecanoylglycerol  (cytosol)
   Genes: 1007676_._4_._peg_._670

230. 2-dehydropantoate formaldehyde-lyase (3-methyl-2-oxobutanoate-forming), EC 2.1.2.11, 4.1.2.12
   2-Dehydropantoate <-> Formaldehyde + 3-Methyl-2-oxobutanoate  (cytosol)
   Genes: 1007676_._4_._peg_._680

231. formaldehyde:NAD+ oxidoreductase (mycothiol-formylating), EC 1.2.1.-, 1.2.1.66
   NAD + Formaldehyde + Mycothiol <-> NADH + H+ + S-Formylmycothiol  (cytosol)
   Genes: 1007676_._4_._peg_._853

232. rxn11584, EC 3.1.8.1
   H2O + Aryl dialkyl phosphate <-> H+ + Phenol + Dialkyl phosphate  (cytosol)
   Genes: 1007676_._4_._peg_._1045

233. CDP-glycerol:poly(glycerophosphate) glycerophosphotransferase, EC 2.7.8.12
   45 CDPglycerol + N-Acetyl-beta-D-mannosaminyl-1,4-N-acetyl-D- glucosaminyldiphosphoundecaprenol -> 45 CMP + 45 H+ + Prenol-45n teichoic acid  (cytosol)

234. Poly(glycerol-phosphate) alpha-glucosyltransferase, EC 2.4.1.52
   45 UDP-glucose + Prenol-45n teichoic acid <-> 45 UDP + Prenol-45n teichoic acid-glucose substituted  (cytosol)
   Genes: 1007676_._4_._peg_._2296

235. D-alanine-poly(phosphoribitol) ligase, EC 6.1.1.13
   45 ATP + 45 D-Alanine + Prenol-45n teichoic acid -> 45 PPi + 45 AMP + 90 H+ + Prenol-45n teichoic acid-alanine substituted  (cytosol)
   Genes: 1007676_._4_._peg_._1223 and 1007676_._4_._peg_._1225 and 1007676_._4_._peg_._1226

236. TECA4S
   H2O + 30 UDP-glucose + 30 UDP-N-acetyl-D-galactosamine -> 30 UDP + 30 H+ + 30 UMP + tcam  (cytosol)

237. 2-octaprenyl-6-methoxyphenol hydroxylase
   O2 + 2-Octaprenyl-6-methoxyphenol -> H2O + 2-Octaprenyl-6-methoxy-1,4-benzoquinone  (cytosol)

238. trans-hexaprenyltranstransferase, EC 2.5.1.-, 2.5.1.30
   Isopentenyldiphosphate + all-trans-Hexaprenyl diphosphate -> PPi + H+ + all-trans-Heptaprenyl diphosphate  (cytosol)

239. rxn12008, EC 2.5.1.-
   Isopentenyldiphosphate + all-trans-Heptaprenyl diphosphate -> PPi + H+ + Farnesylfarnesylgeraniol  (cytosol)

240. cob(II)yrinic acid a,c-diamide reductase
   NAD + H+ + 2 Cob(I)yrinate diamide -> NADH + 2 Cob(II)yrinate diamide  (cytosol)

241. 2-octaprenylphenol hydroxylase
   O2 + 2 2-Octaprenylphenol -> 2 2-Octaprenyl-6-hydroxyphenol  (cytosol)

242. phospho-L-threonine phosphatase (periplasmic)
   H2O + L-Threonine phosphate -> Phosphate + L-Threonine  (cytosol)

243. Methyltransferase, EC 2.1.1.-
   S-Adenosyl-L-methionine + Tetrahydropteroyltri-L-glutamate -> S-Adenosyl-homocysteine + H+ + 5-Methyltetrahydropteroyltri-L-glutamate  (cytosol)
   Genes: 1007676_._4_._peg_._1275

244. S-Adenosyl-L-methionine:unsaturated-phospholipid methyltransferase (methenylating), EC 2.1.1.16
   S-Adenosyl-L-methionine + Phospholipid olefinic fatty acid <-> S-Adenosyl-homocysteine + H+ + Phospholipid methylene fatty acid  (cytosol)
   Genes: 1007676_._4_._peg_._2172

245. precorrin-6Y C5,15-methyltransferase (decarboxylating), EC 2.1.1.132
   CO2 + 2 S-Adenosyl-homocysteine + H+ + Cobalt-precorrin 8 -> 2 S-Adenosyl-L-methionine + Cobalt-precorrin 6B  (cytosol)

246. S-adenosylmethione:2-demthylmenaquinone methyltransferase (menaquinone 7)
   S-Adenosyl-homocysteine + H+ + Menaquinone 7 -> S-Adenosyl-L-methionine + 2dmmq7  (cytosol)

247. 1,4-dihydroxy-2-naphthoate octaprenyltransferase
   NADH + CO2 + PPi + H+ + 2dmmq7 -> NAD + 1-4-Dihydroxy-2-naphthoate + all-trans-Heptaprenyl diphosphate  (cytosol)

248. precorrin-5 C1-methyltransferase, EC 2.1.1.-
   S-Adenosyl-homocysteine + H+ + Acetaldehyde + Cobalt-precorrin 6 -> H2O + S-Adenosyl-L-methionine + Cobalt-precorrin 5  (cytosol)

249. Cobalt-precorrin-2 C(20)-methyltransferase, EC 2.1.1.151
   S-Adenosyl-homocysteine + Cobalt-precorrin 3 -> S-Adenosyl-L-methionine + 2 H+ + Cobalt-precorrin 2  (cytosol)

250. 12-methyl-tetra-decanoyl-ACP:malonyl-[acyl-carrier-protein] C-acyltransferase (decarboxylating), EC 2.3.1.0
   Malonyl-acyl-carrierprotein- + 12-methyl-tetra-decanoyl-ACP -> CO2 + ACP + 14-methyl-3-oxo-hexa-decanoyl-ACP  (cytosol)

251. 2-methylbutanoyl-CoA:[acyl-carrier-protein] transferase, EC 2.3.1.0
   2-Methylbutyryl-CoA + ACP -> CoA + H+ + 2-methylbutyryl-ACP  (cytosol)

252. 4-methyl-3-oxo-hexanoyl-ACP:malonyl-[acyl-carrier-protein] C-acyltransferase (decarboxylating), EC 2.3.1.0
   Malonyl-acyl-carrierprotein- + 2-methylbutyryl-ACP -> CO2 + ACP + 4-methyl-3-oxo-hexanoyl-ACP  (cytosol)

253. Fatty acid biosynthesis (n-C18:0)
   8 H2O + 16 NADP + 7 CO2 + 7 ACP + Octadecanoyl-ACP -> 16 NADPH + 15 H+ + Acetoacetyl-ACP + 7 Malonyl-acyl-carrierprotein-  (cytosol)

254. 9-methyl-decanoyl-ACP:malonyl-[acyl-carrier-protein] C-acyltransferase (decarboxylating), EC 2.3.1.0
   Malonyl-acyl-carrierprotein- + 9-methyl-decanoyl-ACP -> CO2 + ACP + 11-methyl-3-oxo-dodecanoyl-ACP  (cytosol)

255. 3-methylbutanoyl-CoA:[acyl-carrier-protein] transferase, EC 2.3.1.0
   Isovaleryl-CoA + ACP -> CoA + H+ + isovaleryl-ACP  (cytosol)

256. 3-methylbutanoyl-ACP:malonyl-[acyl-carrier-protein] C-acyltransferase (decarboxylating), EC 2.3.1.0
   Malonyl-acyl-carrierprotein- + isovaleryl-ACP -> CO2 + ACP + 5-methyl-3-oxo-hexanoyl-ACP  (cytosol)

257. 5-methyl-3-oxo-hexanoyl-ACP:NADP+ oxidoreductase, EC 1.1.1.0
   NADPH + H+ + 5-methyl-3-oxo-hexanoyl-ACP -> NADP + 5-methyl-3-hydroxy-hexanoyl-ACP  (cytosol)

258. 5-methyl-3-hydroxy-hexanoyl-ACP hydro-lyase, EC 4.2.1.0
   5-methyl-3-hydroxy-hexanoyl-ACP -> H2O + 5-methyl-trans-hex-2-enoyl-ACP  (cytosol)

259. 5-methyl-trans-hex-2-enoyl-ACP:NAD+ oxidoreductase (A-specific), EC 1.3.1.0
   NADH + H+ + 5-methyl-trans-hex-2-enoyl-ACP -> NAD + 5-methyl-hexanoyl-ACP  (cytosol)

260. 5-methyl-hexanoyl-ACP:malonyl-[acyl-carrier-protein] C-acyltransferase (decarboxylating), EC 2.3.1.0
   Malonyl-acyl-carrierprotein- + 5-methyl-hexanoyl-ACP -> CO2 + ACP + 7-methyl-3-oxo-octanoyl-ACP  (cytosol)

261. 7-methyl-3-oxo-octanoyl-ACP:NADP+ oxidoreductase, EC 1.1.1.0
   NADPH + H+ + 7-methyl-3-oxo-octanoyl-ACP -> NADP + 7-methyl-3-hydroxy-octanoyl-ACP  (cytosol)

262. 7-methyl-3-hydroxy-octanoyl-ACP hydro-lyase, EC 4.2.1.0
   7-methyl-3-hydroxy-octanoyl-ACP -> H2O + 7-methyl-trans-oct-2-enoyl-ACP  (cytosol)

263. 7-methyl-trans-oct-2-enoyl-ACP:NAD+ oxidoreductase (A-specific), EC 1.3.1.0
   NADH + H+ + 7-methyl-trans-oct-2-enoyl-ACP -> NAD + 7-methyl-octanoyl-ACP  (cytosol)

264. 7-methyl-octanoyl-ACP:malonyl-[acyl-carrier-protein] C-acyltransferase (decarboxylating), EC 2.3.1.0
   Malonyl-acyl-carrierprotein- + 7-methyl-octanoyl-ACP -> CO2 + ACP + 9-methyl-3-oxo-decanoyl-ACP  (cytosol)

265. 9-methyl-3-oxo-decanoyl-ACP:NADP+ oxidoreductase, EC 1.1.1.0
   NADPH + H+ + 9-methyl-3-oxo-decanoyl-ACP -> NADP + 9-methyl-3-hydroxy-decanoyl-ACP  (cytosol)

266. 9-methyl-3-hydroxy-decanoyl-ACP hydro-lyase, EC 4.2.1.0
   9-methyl-3-hydroxy-decanoyl-ACP -> H2O + 9-methyl-trans-dec-2-enoyl-ACP  (cytosol)

267. 9-methyl-trans-dec-2-enoyl-ACP:NAD+ oxidoreductase (A-specific), EC 1.3.1.0
   NADH + H+ + 9-methyl-trans-dec-2-enoyl-ACP -> NAD + 9-methyl-decanoyl-ACP  (cytosol)

268. 11-methyl-3-oxo-dodecanoyl-ACP:NADP+ oxidoreductase, EC 1.1.1.0
   NADPH + H+ + 11-methyl-3-oxo-dodecanoyl-ACP -> NADP + 11-methyl-3-hydroxy-dodecanoyl-ACP  (cytosol)

269. 11-methyl-3-hydroxy-dodecanoyl-ACP hydro-lyase, EC 4.2.1.0
   11-methyl-3-hydroxy-dodecanoyl-ACP -> H2O + 11-methyl-trans-dodec-2-enoyl-ACP  (cytosol)

270. 11-methyl-trans-dodec-2-enoyl-ACP:NAD+ oxidoreductase (A-specific), EC 1.3.1.0
   NADH + H+ + 11-methyl-trans-dodec-2-enoyl-ACP -> NAD + 11-methyl-dodecanoyl-ACP  (cytosol)

271. 11-methyl-dodecanoyl-ACP:malonyl-[acyl-carrier-protein] C-acyltransferase (decarboxylating), EC 2.3.1.0
   Malonyl-acyl-carrierprotein- + 11-methyl-dodecanoyl-ACP -> CO2 + ACP + 13-methyl-3-oxo-tetra-decanoyl-ACP  (cytosol)

272. 13-methyl-3-oxo-tetra-decanoyl-ACP:NADP+ oxidoreductase, EC 1.1.1.0
   NADPH + H+ + 13-methyl-3-oxo-tetra-decanoyl-ACP -> NADP + 13-methyl-3-hydroxy-tetra-decanoyl-ACP  (cytosol)

273. 13-methyl-3-hydroxy-tetra-decanoyl-ACP hydro-lyase, EC 4.2.1.0
   13-methyl-3-hydroxy-tetra-decanoyl-ACP -> H2O + 13-methyl-trans-tetra-dec-2-enoyl-ACP  (cytosol)

274. 13-methyl-trans-tetra-dec-2-enoyl-ACP:NAD+ oxidoreductase (A-specific), EC 1.3.1.0
   NADH + H+ + 13-methyl-trans-tetra-dec-2-enoyl-ACP -> NAD + 13-methyl-tetra-decanoyl-ACP  (cytosol)

275. 13-methyl-tetra-decanoyl-ACP:malonyl-[acyl-carrier-protein] C-acyltransferase (decarboxylating), EC 2.3.1.0
   Malonyl-acyl-carrierprotein- + 13-methyl-tetra-decanoyl-ACP -> CO2 + ACP + 15-methyl-3-oxo-hexa-decanoyl-ACP  (cytosol)

276. 15-methyl-3-oxo-hexa-decanoyl-ACP:NADP+ oxidoreductase, EC 1.1.1.0
   NADPH + H+ + 15-methyl-3-oxo-hexa-decanoyl-ACP -> NADP + 15-methyl-3-hydroxy-hexa-decanoyl-ACP  (cytosol)

277. 15-methyl-3-hydroxy-hexa-decanoyl-ACP hydro-lyase, EC 4.2.1.0
   15-methyl-3-hydroxy-hexa-decanoyl-ACP -> H2O + 15-methyl-trans-hexa-dec-2-enoyl-ACP  (cytosol)

278. 15-methyl-trans-hexa-dec-2-enoyl-ACP:NAD+ oxidoreductase (A-specific), EC 1.3.1.0
   NADH + H+ + 15-methyl-trans-hexa-dec-2-enoyl-ACP -> NAD + 15-methyl-hexa-decanoyl-ACP  (cytosol)

279. 15-methyl-hexa-decanoyl-ACP:[acyl-carrier-protein] transferase, EC 2.3.1.0
   CoA + 2 H+ + 15-methyl-hexa-decanoyl-ACP -> fa11coa + ACP  (cytosol)

280. 4-methyl-hexanoyl-ACP:malonyl-[acyl-carrier-protein] C-acyltransferase (decarboxylating), EC 2.3.1.0
   Malonyl-acyl-carrierprotein- + 4-methyl-hexanoyl-ACP -> CO2 + ACP + 6-methyl-3-oxo-octanoyl-ACP  (cytosol)

281. 6-methyl-3-oxo-octanoyl-ACP:NADP+ oxidoreductase, EC 1.1.1.0
   NADPH + H+ + 6-methyl-3-oxo-octanoyl-ACP -> NADP + 6-methyl-3-hydroxy-octanoyl-ACP  (cytosol)

282. 6-methyl-3-hydroxy-octanoyl-ACP hydro-lyase, EC 4.2.1.0
   6-methyl-3-hydroxy-octanoyl-ACP -> H2O + 6-methyl-trans-oct-2-enoyl-ACP  (cytosol)

283. 6-methyl-trans-oct-2-enoyl-ACP:NAD+ oxidoreductase (A-specific), EC 1.3.1.0
   NADH + H+ + 6-methyl-trans-oct-2-enoyl-ACP -> NAD + 6-methyl-octanoyl-ACP  (cytosol)

284. 6-methyl-octanoyl-ACP:malonyl-[acyl-carrier-protein] C-acyltransferase (decarboxylating), EC 2.3.1.0
   Malonyl-acyl-carrierprotein- + 6-methyl-octanoyl-ACP -> CO2 + ACP + 8-methyl-3-oxo-decanoyl-ACP  (cytosol)

285. 8-methyl-3-oxo-decanoyl-ACP:NADP+ oxidoreductase, EC 1.1.1.0
   NADPH + H+ + 8-methyl-3-oxo-decanoyl-ACP -> NADP + 8-methyl-3-hydroxy-decanoyl-ACP  (cytosol)

286. 8-methyl-3-hydroxy-decanoyl-ACP hydro-lyase, EC 4.2.1.0
   8-methyl-3-hydroxy-decanoyl-ACP -> H2O + 8-methyl-trans-dec-2-enoyl-ACP  (cytosol)

287. 8-methyl-trans-dec-2-enoyl-ACP:NAD+ oxidoreductase (A-specific), EC 1.3.1.0
   NADH + H+ + 8-methyl-trans-dec-2-enoyl-ACP -> NAD + 8-methyl-decanoyl-ACP  (cytosol)

288. 8-methyl-decanoyl-ACP:malonyl-[acyl-carrier-protein] C-acyltransferase (decarboxylating), EC 2.3.1.0
   Malonyl-acyl-carrierprotein- + 8-methyl-decanoyl-ACP -> CO2 + ACP + 10-methyl-3-oxo-dodecanoyl-ACP  (cytosol)

289. 10-methyl-3-oxo-dodecanoyl-ACP:NADP+ oxidoreductase, EC 1.1.1.0
   NADPH + H+ + 10-methyl-3-oxo-dodecanoyl-ACP -> NADP + 10-methyl-3-hydroxy-dodecanoyl-ACP  (cytosol)

290. 10-methyl-3-hydroxy-dodecanoyl-ACP hydro-lyase, EC 4.2.1.0
   10-methyl-3-hydroxy-dodecanoyl-ACP -> H2O + 10-methyl-trans-dodec-2-enoyl-ACP  (cytosol)

291. 10-methyl-trans-dodec-2-enoyl-ACP:NAD+ oxidoreductase (A-specific), EC 1.3.1.0
   NADH + H+ + 10-methyl-trans-dodec-2-enoyl-ACP -> NAD + 10-methyl-dodecanoyl-ACP  (cytosol)

292. 10-methyl-dodecanoyl-ACP:malonyl-[acyl-carrier-protein] C-acyltransferase (decarboxylating), EC 2.3.1.0
   Malonyl-acyl-carrierprotein- + 10-methyl-dodecanoyl-ACP -> CO2 + ACP + 12-methyl-3-oxo-tetra-decanoyl-ACP  (cytosol)

293. 12-methyl-3-oxo-tetra-decanoyl-ACP:NADP+ oxidoreductase, EC 1.1.1.0
   NADPH + H+ + 12-methyl-3-oxo-tetra-decanoyl-ACP -> NADP + 12-methyl-3-hydroxy-tetra-decanoyl-ACP  (cytosol)

294. 12-methyl-3-hydroxy-tetra-decanoyl-ACP hydro-lyase, EC 4.2.1.0
   12-methyl-3-hydroxy-tetra-decanoyl-ACP -> H2O + 12-methyl-trans-tetra-dec-2-enoyl-ACP  (cytosol)

295. 12-methyl-trans-tetra-dec-2-enoyl-ACP:NAD+ oxidoreductase (A-specific), EC 1.3.1.0
   NADH + H+ + 12-methyl-trans-tetra-dec-2-enoyl-ACP -> NAD + 12-methyl-tetra-decanoyl-ACP  (cytosol)

296. 4-methyl-3-oxo-hexanoyl-ACP:NADP+ oxidoreductase, EC 1.1.1.0
   NADPH + H+ + 4-methyl-3-oxo-hexanoyl-ACP -> NADP + 4-methyl-3-hydroxy-hexanoyl-ACP  (cytosol)

297. 4-methyl-3-hydroxy-hexanoyl-ACP hydro-lyase, EC 4.2.1.0
   4-methyl-3-hydroxy-hexanoyl-ACP -> H2O + 4-methyl-trans-hex-2-enoyl-ACP  (cytosol)

298. 4-methyl-trans-hex-2-enoyl-ACP:NAD+ oxidoreductase (A-specific), EC 1.3.1.0
   NADH + H+ + 4-methyl-trans-hex-2-enoyl-ACP -> NAD + 4-methyl-hexanoyl-ACP  (cytosol)

299. 14-methyl-3-oxo-hexa-decanoyl-ACP:NADP+ oxidoreductase, EC 1.1.1.0
   NADPH + H+ + 14-methyl-3-oxo-hexa-decanoyl-ACP -> NADP + 14-methyl-3-hydroxy-hexa-decanoyl-ACP  (cytosol)

300. 14-methyl-3-hydroxy-hexa-decanoyl-ACP hydro-lyase, EC 4.2.1.0
   14-methyl-3-hydroxy-hexa-decanoyl-ACP -> H2O + 14-methyl-trans-hexa-dec-2-enoyl-ACP  (cytosol)

301. 14-methyl-trans-hexa-dec-2-enoyl-ACP:NAD+ oxidoreductase (A-specific), EC 1.3.1.0
   NADH + H+ + 14-methyl-trans-hexa-dec-2-enoyl-ACP -> NAD + 14-methyl-hexa-decanoyl-ACP  (cytosol)

302. 14-methyl-hexa-decanoyl-ACP:[acyl-carrier-protein] transferase, EC 2.3.1.0
   CoA + 2 H+ + 14-methyl-hexa-decanoyl-ACP -> fa12coa + ACP  (cytosol)